A KEGG organism pathway
Organism: Kitasatospora sp. CMC57 (Prokaryotes > Bacteria > Actinomycetota > Kitasatospora)
Derived from the reference map by orthology, which does not show that the pathway is active here.
Only part of this genome's gene assignments is listed here.

Reaction sequence 1 (genes listed for only part of it)
1) D-Glucose 1-phosphate => ADP-glucose. Reaction R00948.
2) ADP-glucose => Amylose. Reaction R02421.
3) Amylose <=> Starch (R02110, EC 2.4.1.18). Catalysed by 1,4-alpha-glucan branching enzyme: glgB (KCMC57_up23490).
4) Starch => Maltodextrin. Starch + n H2O <=> (n+1) Maltodextrin (R11261, EC 3.2.1.68). Catalysed by isoamylase: glgX_1 (KCMC57_up23420), glgX_2 (KCMC57_up50280).
5) Maltodextrin <=> 1-alpha-D-[(1->4)-alpha-D-Glucosyl](n-1)-alpha-D-glucopyranoside (R01824, EC 5.4.99.15). Catalysed by (1->4)-alpha-D-glucan 1-alpha-D-glucosylmutase: treY (KCMC57_up50270).
6) 1-alpha-D-[(1->4)-alpha-D-Glucosyl](n-1)-alpha-D-glucopyranoside => alpha,alpha-Trehalose. 1-alpha-D-[(1->4)-alpha-D-Glucosyl](n-1)-alpha-D-glucopyranoside + H2O <=> alpha,alpha-Trehalose + Maltodextrin (R11256, EC 3.2.1.141). Catalysed by maltooligosyltrehalose trehalohydrolase: treZ (KCMC57_up50260).

Further reactions
  D-Glucose 1-phosphate => UDP-glucose. UTP + D-Glucose 1-phosphate <=> Diphosphate + UDP-glucose (R00289, EC 2.7.7.9). Catalysed by UTP--glucose-1-phosphate uridylyltransferase: galU (KCMC57_up27730).
  Starch => D-Glucose 1-phosphate. Starch + Orthophosphate <=> Amylose + D-Glucose 1-phosphate (R02111, EC 2.4.1.1). Catalysed by 4-alpha-glucanotransferase: malQ (KCMC57_up19820).
  D-Glucose 1-phosphate <=> D-Glucose 6-phosphate (R08639, EC 5.4.2.2). Catalysed by phosphoglucomutase: pgm (KCMC57_up02150).
  D-Glucose => D-Glucose 6-phosphate. ATP + D-Glucose <=> ADP + D-Glucose 6-phosphate (R00299, EC 2.7.1.2). Catalysed by glucokinase: KCMC57_up15080.
  D-Glucose 6-phosphate <=> D-Fructose 6-phosphate (R00771, EC 5.3.1.9). Catalysed by glucose-6-phosphate isomerase: pgi (KCMC57_up43260).
  alpha,alpha'-Trehalose 6-phosphate => alpha,alpha-Trehalose. alpha,alpha'-Trehalose 6-phosphate + H2O <=> alpha,alpha-Trehalose + Orthophosphate (R02778, EC 3.1.3.12). Catalysed by trehalose 6-phosphate phosphatase: otsB (KCMC57_up29170).
  Cellulose => Cellodextrin. Cellulose + H2O <=> Cellulose + Cellodextrin (R11307, EC 3.2.1.4). Catalysed by endoglucanase: KCMC57_up15560.
  Cellodextrin <=> Cellobiose (R11308, EC 3.2.1.4). Catalysed by endoglucanase: KCMC57_up15560.
  Starch <=> Dextrin + Maltose (R02112, EC 3.2.1.1). Catalysed by maltose alpha-D-glucosyltransferase / alpha-amylase: treS (KCMC57_up23470).
  Maltose <=> alpha,alpha-Trehalose (R01557, EC 5.4.99.16). Catalysed by maltose alpha-D-glucosyltransferase / alpha-amylase: treS.
  Maltose => D-Glucose + Amylose. Amylose + n D-Glucose <=> n Maltose (R05196, EC 2.4.1.25). Catalysed by 4-alpha-glucanotransferase: malQ.
  Maltodextrin => Maltose. Maltodextrin + H2O <=> Maltose (R11262, EC 3.2.1.1). Catalysed by maltose alpha-D-glucosyltransferase / alpha-amylase: treS.
  D-Fructose => D-Fructose 6-phosphate. ATP + D-Fructose <=> ADP + D-Fructose 6-phosphate (R00760, EC 2.7.1.4). Catalysed by fructokinase: KCMC57_up38000.

The pathway described above: Starch and sucrose metabolism - Kitasatospora sp. CMC57
KEGG pathway kic00500
Class: Metabolism > Carbohydrate metabolism
